EMBL GEMs Microbacterium gubbeenense DSM 15944, a genome-scale metabolic model of Microbacterium gubbeenense DSM 15944: subsystems with one or two reactions
The model file names no subsystems; reactions are grouped by the subsystem or pathway that their identifiers have in BiGG, VMH, KEGG or MetaCyc, so a group may be only a fragment of its pathway.

1. 3-oxoadipyl-CoA thiolase, EC 2.3.1.174
   CoA + 3-Oxoadipyl-CoA => Acetyl-CoA + Succinyl-CoA  (cytosol)
   Genes: G510_RS0100540 or G510_RS0108540 or WP_029153301.1
Subsystem: Benzoate degradation

1. 5 carboxymethyl 2 hydroxymuconate delta isomerase, EC 5.3.3.10
   5-Carboxymethyl-2-hydroxymuconate => 5-Carboxy-2-oxohept-3-enedioate  (cytosol)
2. 2-hydroxyhepta-2,4-diene-1,7-dioate isomerase
   2-Hydroxyhepta-2-4-dienedioate <=> 2-Oxohept-3-ene-1,7-dioate  (cytosol)
   Genes: G510_RS0107690
Subsystem: Tyrosine metabolism

1. Acetyl CoA C acyltransferase  decanoyl CoA, EC 2.3.1.16
   Acetyl-CoA + Decanoyl CoA <=> 3-Oxododecanoyl-CoA + CoA  (cytosol)
   Genes: WP_029153301.1
2. Acyl CoA dehydrogenase  decanoyl CoA, EC 1.1.1, 1.3.99.3
   NAD+ + Decanoyl CoA <=> Trans-Dec-2-enoyl-CoA + H+ + NADH  (cytosol)
Subsystem: Lipids

1. Phosphoacetylglucosamine mutase, EC 5.4.2.3
   N-Acetyl-D-glucosamine 6-phosphate <=> N-Acetyl-D-glucosamine 1-phosphate  (cytosol)
   Genes: glmM
Subsystem: Aminosugars metabolism

1. Acetyl-CoA synthase (propionate), EC 6.2.1.17
   ATP + CoA + Propionate (n-C3:0) => AMP + Propanoyl-CoA + Diphosphate  (cytosol)
   Genes: acs or G510_RS15020
Subsystem: Propanoate metabolism

1. Adenylate kinase (d form)
   DAMP + DATP <=> 2 DADP  (cytosol)
   Genes: G510_RS0104835
Subsystem: Nucleotides

1. Phosphoribosylaminoimidazole carboxylase, EC 4.1.1.21
   5-amino-1-(5-phospho-D-ribosyl)imidazole + CO2 <=> 5-amino-1-(5-phospho-D-ribosyl)imidazole-4-carboxylate + H+  (cytosol)
   Genes: G510_RS0106195 and purE
Subsystem: IMP Biosynthesis

1. Alcohol dehydrogenase  glycerol  NADP, EC 1.1.1.72
   D-Glyceraldehyde + H+ + NADPH => Glycerol + NADP+  (cytosol)
   Genes: G510_RS14850
2. D-Glyceraldehyde dehydrogenase, EC 1.2.1.3
   D-Glyceraldehyde + H2O + NAD+ => (R)-Glycerate + 2 H+ + NADH  (cytosol)
   Genes: G510_RS0112050
Subsystem: Glycerolipid metabolism

1. Peroxidase (multiple substrates), EC 1.11.1.7
   Hydrogen peroxide + Methanol => Formaldehyde + 2 H2O  (cytosol)
   Genes: katG
2. Aldehyde dehydrogenase  formaldehyde  NAD, EC 1.2.1.46
   Formaldehyde + H2O + NAD+ => Formate + 2 H+ + NADH  (cytosol)
   Genes: G510_RS0110160 or G510_RS0112050
Subsystem: Redox Metabolism

1. Methylglyoxal synthase, EC 4.2.3.3
   Dihydroxyacetone phosphate => Methylglyoxal + Phosphate  (cytosol)
   Genes: G510_RS0110575 (can also be spontaneous)
2. Aldose reductase (methylglyoxal), EC 1.1.1.-
   H+ + Methylglyoxal + NADPH => Acetol + NADP+  (cytosol)
   Genes: G510_RS0105090 or G510_RS0105140 or G510_RS0110105
Subsystem: Methylglyoxal Metabolism

1. S-adenosylmethione:2-demthylmenaquinone methyltransferase (menaquinone 8)
   2-Demethylmenaquinone 8 + S-Adenosyl-L-methionine + H+ => S-Adenosyl-L-homocysteine + Menaquinol 8  (cytosol)
   Genes: WP_084644179.1
Subsystem: Ubiquinone Biosynthesis

1. Anthranilate synthase 2, EC 4.1.3.27
   Chorismate + Ammonium => Anthranilate + H+ + H2O + Pyruvate  (cytosol)
Subsystem: Phenylalanine, tyrosine and tryptophan biosynthesis

1. Adenosine 5'-phosphosulfate reductase;, EC 1.8.4.10
   Adenosine 5'-phosphosulfate + Reduced thioredoxin => AMP + 2 H+ + Sulfite + Oxidized thioredoxin  (cytosol)
2. FMNH2 dependent monooxygenase
   Reduced FMN + O2 + Taurine => Aminoacetaldehyde + FMN + H+ + H2O + Sulfite  (cytosol)
   Genes: WP_084644275.1
Subsystem: Sulfur metabolism

1. Arginase, EC 3.5.3.1
   L-Arginine + H2O => Ornithine + Urea  (cytosol)
   Genes: G510_RS0103965
Subsystem: Urea cycle/amino group metabolism

1. L-asparagine transport via ABC system
   ATP [cytosol] + H2O [cytosol] + L-Asparagine [extracellular space] => ADP [cytosol] + L-Asparagine [cytosol] + H+ [cytosol] + Phosphate [cytosol]
Subsystem: ATP-driven transport

1. Betaine-aldehyde dehydrogenase, EC 1.2.1.8
   Betaine aldehyde + H2O + NAD+ => Glycine betaine + 2 H+ + NADH  (cytosol)
   Genes: G510_RS0114185
Subsystem: Glycine, serine and threonine metabolism

1. Betaine-aldehyde dehydrogenase, EC 1.2.1.8
   Betaine aldehyde + H2O + NADP+ => Glycine betaine + 2 H+ + NADPH  (cytosol)
   Genes: G510_RS0114185
Subsystem: Alternate Carbon and Nitrogen source, Amines and Polyamines Metabolism

1. Benzoylsuccinyl-CoA thiolase
   CoA + 4 H+ + O-Succinylbenzoyl-CoA <=> Succinyl-CoA + Benzoyl-CoA  (cytosol)
2. Succinyl:benzoate CoA transferase
   4 H+ + Succinyl-CoA + Benzoate <=> Succinate + Benzoyl-CoA  (cytosol)
Subsystem: Aromatic Compound degradation

1. Celluase
   2 H2O + Cellulose (n=6 repeating units) => 3 Cellobiose  (cytosol)
Subsystem: Cellulose Metabolism

1. Choline dehydrogenase, EC 1.1.1.1
   Choline + NAD+ => Betaine aldehyde + H+ + NADH  (cytosol)
Subsystem: Other Amino Acid Metabolism

1. Dihydroneopterin aldolase
   Dihydroneopterin => Glycolaldehyde + 2 Amino 4 hydroxy 6 hydroxymethyl 7 8 dihydropteridine  (cytosol)
2. PABB, EC 2.6.1.85
   Chorismate + Ammonium => 4-amino-4-deoxychorismate + H2O  (cytosol)
   Genes: G510_RS16080
Subsystem: Folate biosynthesis

1. DHORD3, EC 1.3.3.1
   (S)-Dihydroorotate + Menaquinone 6 <=> Orotate + Menaquinol 6  (cytosol)
   Genes: G510_RS0101760
Subsystem: UTP/CTP de novo Synthesis

1. GTP cyclohydrolase II
   GTP + 3 H2O => Formate + 2 H+ + Diphosphate + 2 5 Diamino 6 hydroxy 4 5 phosphoribosylamino pyrimidine  (cytosol)
   Genes: G510_RS0104535
2. Diaminohydroxyphosphoribosylaminopyrimidine deaminase
   H+ + H2O + 2 5 Diamino 6 hydroxy 4 5 phosphoribosylamino pyrimidine => 5-Amino-6-(5'-phosphoribosylamino)uracil + Ammonium  (cytosol)
   Genes: ribD
Subsystem: Riboflavin metabolism

1. Fatty acid biosynthesis (n-C12:0)
   Decanoyl-ACP (n-C10:0ACP) + 3 H+ + Malonyl-[acyl-carrier protein] + 2 NADPH => Acyl carrier protein + CO2 + Dodecanoyl-ACP (n-C12:0ACP) + H2O + 2 NADP+  (cytosol)
Subsystem: Fatty acid synthesis

1. Formate dehydrogenase, EC 1.2.1.2
   Formate + NAD+ => CO2 + NADH  (cytosol)
   Genes: fdhD and G510_RS0107560
Subsystem: Methane metabolism

1. FMN reductase  NADPH dependent
   FMN + H+ + NADPH => NADP+ + Flavin mononucleotide reduced  (cytosol)
2. Nitrate reductase
   2 H+ [cytosol] + Nitrate [cytosol] + Menaquinol 7 [cytosol] => H2O [cytosol] + Nitrite [cytosol] + 2 H+ [extracellular space] + Menaquinone 7 [cytosol]
   Genes: G510_RS16105 and WP_084644281.1
Subsystem: Membrane bioenergetics

1. Glycerol-3-phosphate dehydrogenase (FAD), EC 1.1.99.5
   FAD + Glycerol 3-phosphate => Dihydroxyacetone phosphate + FADH2  (cytosol)
   Genes: G510_RS0100760
2. Inositol 2-dehydrogenase, EC 1.1.1.18
   Myo-Inositol + NAD+ => H+ + NADH + 2-Inosose  (cytosol)
   Genes: WP_029152266.1 or G510_RS0109000 or G510_RS15715
Subsystem: Central Metabolism

1. D-glucarate transport via proton symport, reversible
   D-Glucarate [extracellular space] + H+ [extracellular space] <=> D-Glucarate [cytosol] + H+ [cytosol]
2. 4-aminobutyrate/glutamate antiport
   4-Aminobutanoate [cytosol] + L-Glutamate [extracellular space] <=> L-Glutamate [cytosol] + 4-Aminobutanoate [extracellular space]
Subsystem: Putative Transporters

1. Glucan hydrolysis by beta-1,4- and beta-1,3 glucosidase
   3 H2O + Beta-1,3/1,4-glucan (Barley, n=4, Glc beta1->3,4 Glc) => 4 D-Glucose  (cytosol)
   Genes: WP_036322213.1 or WP_084644419.1
2. Glucan hydrolysis by beta-1,4- and beta-1,3 glucosidase
   5 H2O + Beta-1,3/1,4-glucan (Barley, n=6, Glc beta1->3,4 Glc) => 6 D-Glucose  (cytosol)
   Genes: WP_036322213.1 or WP_084644419.1
Subsystem: Glucan Metabolism

1. D glutamate transport in via proton symport
   H+ [extracellular space] + D-Glutamate [extracellular space] => D-Glutamate [cytosol] + H+ [cytosol]
Subsystem: DGLU transport

1. Glycolate oxidase, EC 1.1.3.15
   Glycolate + O2 => Glyoxylate + Hydrogen peroxide  (cytosol)
   Genes: G510_RS16025
2. Glyoxylate oxidase
   Glyoxylate + H2O + NAD+ => 2 H+ + NADH + Oxalate  (cytosol)
   Genes: G510_RS0112050
Subsystem: Glyoxylate and dicarboxylate metabolism

1. Glycerate kinase, EC 2.7.1.31
   ATP + (R)-Glycerate => 3-Phospho-D-glycerate + ADP + H+  (cytosol)
   Genes: G510_RS0103305
Subsystem: Glyoxylate Metabolism

1. Glutathione peridoxase, EC 1.11.1.9
   2 Reduced glutathione + Hydrogen peroxide => Oxidized glutathione + 2 H2O  (cytosol)
   Genes: G510_RS0107360
Subsystem: Glutathione metabolism

1. Carboxylic acid dissociation
   CO2 + H2O <=> Carbonic acid  (cytosol)
   Genes: G510_RS0101625
Subsystem: Nitrogen metabolism

1. Potassium transport out via proton antiport
   Potassium [cytosol] + H+ [extracellular space] => H+ [cytosol] + Potassium [extracellular space]
   Genes: G510_RS0113425 or G510_RS0113435 or G510_RS17055
2. Nitrite transport, extracellular
   Nitrite [cytosol] => Nitrite [extracellular space]
   Genes: G510_RS18535
Subsystem: Channel-type facilitator

1. Laminaribiase
   H2O + Laminaribiose => 2 D-Glucose  (cytosol)
   Genes: WP_036322213.1 or WP_084644419.1
Subsystem: Laminarine Metabolism

1. 2C-methyl-D-erythritol 2,4 cyclodiphosphate dehydratase
   2-C-methyl-D-erythritol 2,4-cyclodiphosphate + H+ + Ferredoxin (reduced form 4:2) => 1-hydroxy-2-methyl-2-(E)-butenyl 4-diphosphate + H2O + Ferredoxin (oxidized form 4:2)  (cytosol)
   Genes: WP_029152524.1
2. Phosphopantothenate-cysteine ligase, EC 6.3.2.5
   D-4'-Phosphopantothenate + CTP + L-Cysteine => N-((R)-4-Phosphopantothenoyl)-L-cysteine + CDP + H+ + Phosphate  (cytosol)
   Genes: coaBC
Subsystem: Vitamins and Cofactor Biosynthesis

1. Myo Inositol 1 phosphate synthase, EC 5.5.1.4
   D-Glucose 6-phosphate => 1D-myo-Inositol 1-phosphate  (cytosol)
   Genes: G510_RS15490
Subsystem: Inositol phosphate metabolism

1. Methylmalonate-semialdehyde dehydrogenase (propanol), EC 1.2.1.87
   CoA + NAD+ + Propanal <=> H+ + NADH + Propanoyl-CoA  (cytosol)
Subsystem: 1 2 Propanediol Catabolism

1. NADH dehydrogenase
   3 H+ [cytosol] + NADH [cytosol] + Ubiquinone [cytosol] => NAD+ [cytosol] + 2 H+ [extracellular space] + Ubiquinol [cytosol]
Subsystem: Energy Metabolism

1. Nicotinate-mononucleotide adenylyltransferase, EC 6.3.5.1
   ATP + Deamino-NAD+ + L-Glutamine + H2O => AMP + L-Glutamate + H+ + NAD+ + Diphosphate  (cytosol)
   Genes: G510_RS0103585
Subsystem: NAD Metabolism

1. NAPRTase, EC 2.4.2.11
   H+ + Nicotinate + 5-Phospho-alpha-D-ribose 1-diphosphate => Nicotinate D-ribonucleotide + Diphosphate  (cytosol)
   Genes: G510_RS0101185
Subsystem: Nicotinate and nicotinamide metabolism

1. Nucleoside diphosphate kinase  ATPIDP, EC 2.7.4.6
   ATP + IDP => ADP + ITP  (cytosol)
   Genes: ndk
Subsystem: Purine metabolism

1. Ammomnium proton dissociation
   H+ + Ammonia <=> Ammonium  (cytosol)
   Genes: none (spontaneous)
Subsystem: Other

1. Nucleoside-triphosphatase (ATP), EC 3.6.4.9
   ATP + H2O => ADP + H+ + Phosphate  (cytosol)
   Genes: rsgA or ftsH or dnaK
2. ATP maintenance requirement, EC 3.6.1.15, 3.6.1.3, 3.6.1.5
   ATP + H2O => ADP + H+ + Phosphate  (cytosol)
   Genes: none (spontaneous)
Subsystem: Biomass and maintenance functions

1. Phenylacetic acid transport via outer membrane porin
   Phenylacetic acid [extracellular space] <=> Phenylacetic acid [periplasm]
   Genes: G510_RS0102245 or G510_RS0106590
Subsystem: Aromatic Acid Breakdown

1. Pyruvate dehydrogenase (lipoamide), EC 1.2.4.1
   H+ + Pyruvate + Lipoamide => CO2 + S-Acetyldihydrolipoamide  (cytosol)
   Genes: lpdA or (G510_RS0109590 and G510_RS0109595)
2. Pyruvate dehydrogenase (dihydrolipoamide) reversible, EC 2.3.1.12
   CoA + S-Acetyldihydrolipoamide <=> Acetyl-CoA + Dihydrolipoamide  (cytosol)
   Genes: G510_RS0109585
Subsystem: Gluconeogenesis

1. Polyphosphate kinase
   ATP + Diphosphate => ADP + Inorganic triphosphate  (cytosol)
   Genes: G510_RS0104505
Subsystem: Respiration

1. 4'-Phosphopantothenate:L-cysteine ligase, EC 6.3.2.5
   D-4'-Phosphopantothenate + ATP + L-Cysteine => N-((R)-4-Phosphopantothenoyl)-L-cysteine + AMP + H+ + Diphosphate  (cytosol)
   Genes: coaBC
Subsystem: CoA Biosynthesis

1. Phosphoribulokinase, EC 2.7.1.19
   ATP + D-Ribulose 5-phosphate => ADP + H+ + D-Ribulose 1,5-bisphosphate  (cytosol)
Subsystem: Calvin cycle/Pentose phosphate pathway

1. Ribulose-bisphosphate carboxylase, EC 4.1.1.39
   O2 + D-Ribulose 1,5-bisphosphate => 2-Phosphoglycolate + 3-Phospho-D-glycerate + 2 H+  (cytosol)
Subsystem: Carbon fixation

1. D sorbitol transport in via proton symport
   H+ [extracellular space] + D-Sorbitol [extracellular space] => H+ [cytosol] + D-Sorbitol [cytosol]
Subsystem: Secondary transporters

1. SHCHCS
   Isochorismate + Succinic semialdehyde => 2-Succinyl-6-hydroxy-2,4-cyclohexadiene-1-carboxylate + Pyruvate  (cytosol)
   Genes: menD
2. SHCHF2
   Fe2+ + Sirohydrochlorin 2 => 2 H+ + Siroheme  (cytosol)
   Genes: cobA
Subsystem: Cofactor Metabolism

1. Succinyl-coA reductase (NADPH), EC 1.2.1.76
   H+ + NADPH + Succinyl-CoA <=> CoA + NADP+ + Succinic semialdehyde  (cytosol)
   Genes: G510_RS0104705
Subsystem: Oxidoreduction of electron transfer metabolites

1. DTDP-4-dehydrorhamnose reductase, EC 1.1.1.133
   DTDP-L-rhamnose + NADP+ <=> DTDP-4-dehydro-6-deoxy-L-mannose + H+ + NADPH  (cytosol)
   Genes: rfbD
Subsystem: Lipopolysaccharide biosynthesis

1. Hydrogen peroxide reductase (thioredoxin), EC 1.11.1.16
   Hydrogen peroxide + Reduced thioredoxin => 2 H2O + Oxidized thioredoxin  (cytosol)
   Genes: G510_RS0107360 or (bcp and G510_RS0108330) or (bcp and trxA)
Subsystem: Cofactor and Prosthetic Group Metabolism

1. Tryptophan transaminase, EC 2.6.1.27
   2-Oxoglutarate + L-Tryptophan <=> L-Glutamate + Indolepyruvate  (cytosol)
   Genes: G510_RS0100390 or G510_RS0108165 or WP_084644420.1
Subsystem: Tryptophan metabolism